One subsystem of Lactobacillus sp. ASF360 (Tjmoutinho/Lactobacillus), a genome-scale metabolic model of Lactobacillus sp. ASF360: 9 reactions and 4 genes.
The model file names no subsystems; reactions are grouped by the subsystem or pathway that their identifiers have in BiGG, VMH, KEGG or MetaCyc, so a group may be only a fragment of its pathway.

1. ATP:pantothenate 4'-phosphotransferase, EC 2.7.1.33
   ATP + PAN ⇌ ADP + H+ + 4-phosphopantothenate  (cytosol)
   Genes: 97137_._3_._peg_._538 or 97137_._3_._peg_._538

2. (R)-4'-Phosphopantothenate:L-cysteine ligase, EC 6.3.2.5
   CTP + L-Cysteine + 4-phosphopantothenate → PPi + CMP + 2 H+ + (R)-4'-Phosphopantothenoyl-L-cysteine  (cytosol)
   Genes: 97137_._3_._peg_._761

3. ATP:pantothenate 4'-phosphotransferase, EC 2.7.1.33
   ATP + N-Pantothenoylcysteine ⇌ ADP + H+ + (R)-4'-Phosphopantothenoyl-L-cysteine  (cytosol)
   Genes: 97137_._3_._peg_._538

4. N-[(R)-4'-Phosphopantothenoyl]-L-cysteine carboxy-lyase, EC 4.1.1.36
   H+ + (R)-4'-Phosphopantothenoyl-L-cysteine → CO2 + Phosphopantetheine  (cytosol)
   Genes: 97137_._3_._peg_._761 and 97137_._3_._peg_._761

5. ATP:pantetheine-4'-phosphate adenylyltransferase, EC 2.7.7.3
   ATP + Phosphopantetheine ⇌ PPi + Dephospho-CoA  (cytosol)
   Genes: 97137_._3_._peg_._1646

6. ATP:dephospho-CoA 3'-phosphotransferase, EC 2.7.1.24
   ATP + Dephospho-CoA → ADP + CoA + H+  (cytosol)
   Genes: 97137_._3_._peg_._1523

7. ATP:pantothenate 4'-phosphotransferase, EC 2.7.1.33, 2.7.1.34
   ATP + Pantetheine ⇌ ADP + H+ + Phosphopantetheine  (cytosol)
   Genes: 97137_._3_._peg_._538

8. (R)-4'-Phosphopantothenate:L-cysteine ligase, EC 6.3.2.5, 6.3.2.51
   ATP + L-Cysteine + 4-phosphopantothenate → PPi + AMP + 2 H+ + (R)-4'-Phosphopantothenoyl-L-cysteine  (cytosol)
   Genes: 97137_._3_._peg_._761

9. CoA:apo-[acyl-carrier-protein] pantetheinephosphotransferase, EC 2.7.8.-, 2.7.8.7
   CoA + apo-ACP → Adenosine 3-5-bisphosphate + ACP  (cytosol)

Genes: 97137_._3_._peg_._761, 97137_._3_._peg_._1523, 97137_._3_._peg_._1646, 97137_._3_._peg_._538

Subsystem: Pantothenate and CoA biosynthesis